One subsystem of CS_bin_20_pep (JianfengLiu1/Biohydrogen_GEMs_iMeta), a genome-scale metabolic model of an organism or community that the file does not name: 10 reactions and 11 genes.
The model file names no subsystems; reactions are grouped by the subsystem or pathway that their identifiers have in BiGG, VMH, KEGG or MetaCyc, so a group may be only a fragment of its pathway.

1. Acetylornithine deacetylase, EC 3.5.1.14, 3.5.1.16
   N2-Acetyl-L-ornithine + H2O → Acetate + Ornithine  (cytosol)
   Genes: CS_bin_20_GM001735

2. Ornithine cyclodeaminase, EC 4.3.1.12
   Ornithine ⇌ Ammonium + L-Proline  (cytosol)
   Genes: CS_bin_20_GM001179

3. Acetylornithine transaminase, EC 2.6.1.11
   N2-Acetyl-L-ornithine + 2-Oxoglutarate ⇌ N-Acetyl-L-glutamate 5-semialdehyde + L-Glutamate  (cytosol)
   Genes: CS_bin_20_GM001435

4. N-acetyl-g-glutamyl-phosphate reductase, EC 1.2.1.38
   N-Acetyl-L-glutamate 5-semialdehyde + Nicotinamide adenine dinucleotide phosphate + Phosphate ⇌ N-Acetyl-L-glutamyl 5-phosphate + H+ + Nicotinamide adenine dinucleotide phosphate - reduced  (cytosol)
   Genes: CS_bin_20_GM001463

5. N-acetylglutamate synthase, EC 2.3.1.1
   Acetyl-CoA + L-Glutamate → N-Acetyl-L-glutamate + Coenzyme A + H+  (cytosol)
   Genes: CS_bin_20_GM001461

6. Acetylglutamate kinase, EC 2.7.2.8
   N-Acetyl-L-glutamate + ATP → N-Acetyl-L-glutamyl 5-phosphate + ADP  (cytosol)
   Genes: CS_bin_20_GM001460

7. Arginine decarboxylase, EC 4.1.1.19
   L-Arginine + H+ → Agmatine + CO2  (cytosol)
   Genes: CS_bin_20_GM000398 or CS_bin_20_GM001631

8. Arginine deiminase, EC 3.5.3.6
   L-Arginine + H2O → L-Citrulline + Ammonium  (cytosol)
   Genes: CS_bin_20_GM001048

9. Argininosuccinate synthase, EC 6.3.4.5
   L-Aspartate + ATP + L-Citrulline → AMP + N(omega)-(L-Arginino)succinate + H+ + Diphosphate  (cytosol)
   Genes: CS_bin_20_GM000435

10. Argininosuccinate lyase, EC 4.3.2.1
   N(omega)-(L-Arginino)succinate ⇌ L-Arginine + Fumarate  (cytosol)
   Genes: CS_bin_20_GM000198

Subsystem: Arginine and proline metabolism